Quorum sensing - Rhizobium leguminosarum bv. trifolii WSM1689
KEGG pathway rlb02024
Organism: Rhizobium leguminosarum bv. trifolii WSM1689 (Prokaryotes > Bacteria > Alphaproteobacteria > Rhizobium)
The steps and any description are KEGG's general ones. This genome's genes are matched to them by orthology.
Class: Cellular Processes > Cellular community - prokaryotes

[Interactions and regulation (reference wiring, genes placed by orthology)]
  RLEG3_25240 [cinI] is linked to RLEG3_25235 [cinR] via N-(3-Hydroxy-7-cis-tetradecenoyl)homoserine lactone.
  RLEG3_25235 [cinR] induces expression of RLEG3_25240 [cinI].
  RLEG3_02880 [raiI] is linked to RLEG3_02875 [raiR] via N-Hexanoyl-L-homoserine lactone/N-Heptanoylhomoserine lactone/N-Octanoyl-L-homoserine lactone.
  RLEG3_02875 [raiR] induces expression of RLEG3_02880 [raiI].
  RLEG3_27610 [crp]/RLEG3_27565 [crp] induces expression of RLEG3_24085 [zur].

[Genes]
  RLEG3_19575: RNA-binding protein Hfq [K03666]
  RLEG3_21730: phospho-2-dehydro-3-deoxyheptonate aldolase [K01626; EC 2.5.1.54]
  RLEG3_21765: phospho-2-dehydro-3-deoxyheptonate aldolase [K01626; EC 2.5.1.54]
  RLEG3_24160: phenazine biosynthesis protein PhzF [K06998; EC 5.3.3.17]
  RLEG3_28755: phenazine antibiotic biosynthesis-like protein [K06998; EC 5.3.3.17]
  RLEG3_04510: Fis family transcriptional regulator [K07667]
  RLEG3_31800: LuxR family transcriptional regulator [K07782]
  RLEG3_00085: LuxR family transcriptional regulator [K07782]
  RLEG3_25240: autoinducer synthase [K20248; EC 2.3.1.184]
  RLEG3_25235: LuxR family transcriptional regulator [K20252]
  RLEG3_02880: acyl-homoserine-lactone synthase [K20249; EC 2.3.1.184]
  RLEG3_02875: LuxR family transcriptional regulator [K25873]
  RLEG3_01525: spermidine/putrescine ABC transporter substrate-binding protein [K02055]
  RLEG3_01615: ABC transporter substrate-binding protein [K02055]
  RLEG3_13230: ABC transporter substrate-binding protein [K02055]
  RLEG3_29680: spermidine/putrescine ABC transporter substrate-binding protein [K02055]
  RLEG3_25075: iron ABC transporter substrate-binding protein [K02055]
  RLEG3_25185: ABC transporter substrate-binding protein [K02055]
  RLEG3_18320: ABC transporter substrate-binding protein [K02055]
  RLEG3_01185: ABC transporter substrate-binding protein [K02055]
  RLEG3_01535: polyamine ABC transporter permease [K02053]
  RLEG3_01605: polyamine ABC transporter permease [K02053]
  RLEG3_13220: spermidine/putrescine ABC transporter [K02053]
  RLEG3_29695: spermidine/putrescine ABC transporter permease [K02053]
  RLEG3_25085: spermidine/putrescine ABC transporter permease [K02053]
  RLEG3_25175: ABC transporter permease [K02053]
  RLEG3_18310: spermidine/putrescine ABC transporter ATP-binding protein [K02053]
  RLEG3_01175: ABC transporter permease [K02053]
  RLEG3_01530: polyamine ABC transporter substrate-binding protein [K02054]
  RLEG3_01610: ABC transporter permease [K02054]
  RLEG3_13225: polyamine ABC transporter [K02054]
  RLEG3_29690: spermidine/putrescine ABC transporter permease [K02054]
  RLEG3_25080: ABC transporter [K02054]
  RLEG3_25180: ABC transporter permease [K02054]
  RLEG3_18315: spermidine/putrescine ABC transporter permease [K02054]
  RLEG3_01520: spermidine/putrescine ABC transporter ATP-binding protein [K02052]
  RLEG3_01600: branched-chain amino acid ABC transporter substrate-binding protein [K02052]
  RLEG3_13235: spermidine/putrescine ABC transporter ATPase [K02052]
  RLEG3_29685: ABC transporter ATP-binding protein [K02052]
  RLEG3_25090: sugar ABC transporter ATP-binding protein [K02052]
  RLEG3_25190: spermidine/putrescine ABC transporter ATPase [K02052]
  RLEG3_18305: spermidine/putrescine ABC transporter ATPase [K02052]
  RLEG3_01170: ABC transporter [K02052]
  RLEG3_07790: ABC transporter substrate-binding protein [K01999]
  RLEG3_21295: amino acid ABC transporter [K01999]
  RLEG3_27195: amino acid ABC transporter substrate-binding protein [K01999]
  RLEG3_28415: amino acid-binding protein [K01999]
  RLEG3_26075: amino acid ABC transporter substrate-binding protein [K01999]
  RLEG3_27900: branched-chain amino acid ABC transporter substrate-binding protein [K01999]
  RLEG3_04585: ABC transporter permease [K01999]
  RLEG3_05070: amino acid ABC substrate-binding protein [K01999]
  RLEG3_16510: branched-chain amino acid ABC transporter permease [K01997]
  RLEG3_07775: ABC transporter permease [K01997]
  RLEG3_28420: ABC transporter permease [K01997]
  RLEG3_27220: branched-chain amino acid transporter permease subunit LivH [K01997]
  RLEG3_04600: ABC transporter permease [K01997]
  RLEG3_27215: ABC transporter permease [K01998]
  RLEG3_04605: ABC transporter permease [K01998]
  RLEG3_07770: ABC transporter permease [K01998]
  RLEG3_28425: ABC transporter permease [K01998]
  RLEG3_07785: ABC transporter ATP-binding protein [K01995]
  RLEG3_27210: branched-chain amino acid ABC transporter ATP-binding protein [K01995]
  RLEG3_28430: hemolysin III [K01995]
  RLEG3_04590: amino acid ABC transporter ATP-binding protein [K01995]
  RLEG3_27205: amino acid ABC transporter ATPase [K01996]
  RLEG3_04595: histidinol dehydrogenase [K01996]
  RLEG3_07780: ABC transporter ATP-binding protein [K01996]
  RLEG3_28435: branched-chain amino acid ABC transporter [K01996]
  RLEG3_10680: long-chain fatty acid--CoA ligase [K01897; EC 6.2.1.3]
  RLEG3_27610: Crp/Fnr family transcriptional regulator [K10914]
  RLEG3_27565: Crp/Fnr family transcriptional regulator [K10914]
  RLEG3_24085: Fur family transcriptional regulator [K09823]
  RLEG3_16725: 5-amino-6-(5-phosphoribosylamino)uracil reductase [K11752; EC 3.5.4.26, 1.1.1.193]
  RLEG3_05025: membrane protein [K09936]
  RLEG3_05030: membrane protein [K09936]
  RLEG3_26100: peptide ABC transporter substrate-binding protein [K15580]
  RLEG3_26105: ABC transporter [K15581]
  RLEG3_26110: peptide ABC transporter permease [K15582]
  dppD (RLEG3_26115): peptide ABC transporter ATP-binding protein [K15583]
  RLEG3_26120: peptide ABC transporter ATP-binding protein [K10823]
  RLEG3_00060: diguanylate cyclase [K02035]
  RLEG3_08250: ABC transporter substrate-binding protein [K02035]
  RLEG3_01395: ABC transporter substrate-binding protein [K02035]
  RLEG3_07130: peptide ABC transporter substrate-binding protein [K02035]
  RLEG3_07170: ABC transporter substrate-binding protein [K02035]
  RLEG3_09775: peptide ABC transporter substrate-binding protein [K02035]
  RLEG3_04815: peptide ABC transporter substrate-binding protein [K02035]
  RLEG3_31470: ABC transporter substrate-binding protein [K02035]
  RLEG3_06870: ABC transporter substrate-binding protein [K02035]
  RLEG3_08995: peptide ABC transporter [K02035]
  RLEG3_09020: peptide ABC transporter [K02035]
  RLEG3_06595: peptide ABC transporter [K02035]
  RLEG3_02830: peptide ABC transporter substrate-binding protein [K02035]
  RLEG3_05965: peptide ABC transporter substrate-binding protein [K02035]
  RLEG3_02195: peptide ABC transporter substrate-binding protein [K02035]
  RLEG3_20140: bicyclomycin resistance protein [K02035]
  RLEG3_31865: ABC transporter substrate-binding protein [K02035]
  RLEG3_33620: ABC transporter substrate-binding protein [K02035]
  RLEG3_04885: peptide ABC transporter [K02035]
  RLEG3_05080: peptide ABC transporter substrate-binding protein [K02035]
  RLEG3_00550: peptide ABC transporter [K02035]
  RLEG3_01045: ABC transporter substrate-binding protein [K02035]
  RLEG3_19855: ABC transporter substrate-binding protein [K02035]
  RLEG3_04855: peptide ABC transporter substrate-binding protein [K02035]
  RLEG3_00075: ABC transporter permease [K02033]
  RLEG3_08245: ABC transporter permease [K02033]
  RLEG3_07135: peptide permease [K02033]
  RLEG3_07185: ABC transporter permease [K02033]
  RLEG3_09825: ABC transporter permease [K02033]
  RLEG3_04810: peptide ABC transporter permease [K02033]
  RLEG3_04860: glutathione ABC transporter permease [K02033]
  RLEG3_31475: peptide ABC transporter permease [K02033]
  RLEG3_06875: ABC transporter permease [K02033]
  RLEG3_08990: ABC transporter permease [K02033]
  RLEG3_09025: ABC transporter permease [K02033]
  RLEG3_06590: ABC transporter permease [K02033]
  RLEG3_02825: ABC transporter permease [K02033]
  RLEG3_05960: ABC transporter permease [K02033]
  RLEG3_02190: ABC transporter permease [K02033]
  RLEG3_27450: ABC transporter permease [K02033]
  RLEG3_30830: ABC transporter permease [K02033]
  RLEG3_31860: peptide ABC transporter permease [K02033]
  RLEG3_33615: peptide ABC transporter [K02033]
  RLEG3_04890: peptide ABC transporter [K02033]
  RLEG3_05100: peptide ABC transporter [K02033]
  RLEG3_01390: ABC transporter permease [K02033]
  RLEG3_01040: ABC transporter permease [K02033]
  RLEG3_19860: peptide ABC transporter permease [K02033]
  RLEG3_00545: peptide ABC transporter [K02033]
  nikC (RLEG3_00070): nickel ABC transporter permease [K02034]
  RLEG3_08240: DNA-directed RNA polymerase subunit alpha [K02034]
  RLEG3_30825: peptide ABC transporter [K02034]
  RLEG3_07140: permease [K02034]
  RLEG3_07190: peptide ABC transporter permease [K02034]
  RLEG3_09820: ABC transporter permease [K02034]
  RLEG3_04805: peptide ABC transporter permease [K02034]
  RLEG3_04865: peptide ABC transporter permease [K02034]
  RLEG3_31480: glutathione ABC transporter permease GsiD [K02034]
  RLEG3_06880: ABC transporter permease [K02034]
  RLEG3_08985: cytochrome C550 [K02034]
  RLEG3_09030: peptide ABC transporter permease [K02034]
  RLEG3_06585: peptide ABC transporter [K02034]
  RLEG3_05955: peptide ABC transporter permease [K02034]
  nikC (RLEG3_02820): nickel ABC transporter permease [K02034]
  RLEG3_02185: ABC transporter permease [K02034]
  RLEG3_27455: peptide ABC transporter permease [K02034]
  RLEG3_31855: cytochrome C550 [K02034]
  RLEG3_33610: peptide ABC transporter permease [K02034]
  RLEG3_04895: peptide ABC transporter permease [K02034]
  RLEG3_05095: peptide ABC transporter permease [K02034]
  RLEG3_01385: peptide ABC transporter permease [K02034]
  RLEG3_00540: peptide ABC transporter [K02034]
  RLEG3_01035: peptide ABC transporter permease [K02034]
  RLEG3_19865: cytochrome C550 [K02034]
  RLEG3_09815: ABC transporter ATP-binding protein [K02031]
  RLEG3_02180: ABC transporter [K02031]
  RLEG3_08235: ABC transporter [K02031]
  RLEG3_04910: glutathione ABC transporter ATP-binding protein [K02031]
  RLEG3_00065: ABC transporter ATP-binding protein [K02031]
  RLEG3_09035: ABC transporter ATP-binding protein [K02031]
  RLEG3_04845: ABC transporter ATP-binding protein [K02031]
  RLEG3_05090: peptide ABC transporter ATP-binding protein [K02031]
  RLEG3_05970: ABC transporter ATP-binding protein [K02031]
  RLEG3_27460: microcin C ABC transporter ATP-binding protein YejF [K02031]
  RLEG3_31495: microcin C ABC transporter ATP-binding protein YejF [K02031]
  RLEG3_30820: ABC transporter [K02031]
  RLEG3_06580: ABC transporter [K02031]
  RLEG3_02815: peptide ABC transporter ATPase [K02031]
  RLEG3_01380: ABC transporter ATP-binding protein [K02031]
  dppD (RLEG3_00535): peptide ABC transporter ATP-binding protein [K02031]
  RLEG3_19870: ABC transporter [K02031]
  RLEG3_07195: peptide ABC transporter substrate-binding protein [K02031]
  RLEG3_01030: peptide ABC transporter ATPase [K02031]
  dppD (RLEG3_07150): peptide ABC transporter ATP-binding protein [K02031]
  RLEG3_08980: peptide ABC transporter ATP-binding protein [K02031]
  RLEG3_04800: sugar ABC transporter ATP-binding protein [K02031]
  RLEG3_31850: peptide ABC transporter ATP-binding protein [K02031]
  dppD (RLEG3_06885): peptide ABC transporter ATP-binding protein [K02031]
  RLEG3_07155: peptide ABC transporter ATP-binding protein [K02032]
  RLEG3_00530: peptide ABC transporter substrate-binding protein [K02032]
  RLEG3_08975: ABC transporter [K02032]
  RLEG3_04795: peptide ABC transporter ATPase [K02032]
  RLEG3_01025: peptide ABC transporter ATPase [K02032]
  RLEG3_31845: ABC transporter [K02032]
  RLEG3_06890: peptide ABC transporter ATP-binding protein [K02032]
  RLEG3_19875: ABC transporter ATP-binding protein [K02032]
  RLEG3_01375: peptide ABC transporter ATP-binding protein [K02032]
  RLEG3_10385: insertase [K03217]
  RLEG3_11495: preprotein translocase subunit SecD [K12257]
  RLEG3_18865: preprotein translocase subunit SecD [K12257]
  RLEG3_17490: preprotein translocase subunit SecE [K03073]
  RLEG3_20795: preprotein translocase subunit SecG [K03075]
  secY (RLEG3_17660): preprotein translocase subunit SecY [K03076]
  RLEG3_18860: preprotein translocase [K03210]
  RLEG3_30215: preprotein translocase subunit SecA [K03070; EC 7.4.2.8]
  RLEG3_31275: cell division protein FtsY [K03110]
  RLEG3_32300: preprotein translocase subunit SecB [K03071]
  RLEG3_31295: Ffh, signal recognition particle protein [K03106; EC 3.6.5.4]
